# Metabolic pathways - Streptomyces sp. PAMC 26508 (part 9 of 9)
KEGG pathway strp01100
Organism: Streptomyces sp. PAMC 26508 (Prokaryotes > Bacteria > Actinomycetota > Streptomyces)
Derived from the reference map by orthology, which does not show that the pathway is active here.

Other genes on the map
* F750_6700: siderophore biosynthesis protein monooxygenase [K10531; EC 1.14.13.195, 1.14.13.196]
* F750_4355: thiosulfate dehydrogenase (quinone) large subunit [K16937; EC 1.8.5.2]
* F750_6869: putative dioxygenase [K18562; EC 1.14.20.-]
* F750_2014: putative cytochrome c oxidase polypeptide 4 [K27109; EC 7.1.1.9]

Modules complete in this genome
* Valine/isoleucine biosynthesis, pyruvate => valine / 2-oxobutanoate => isoleucine (M00019)
* Serine biosynthesis, glycerate-3P => serine (M00020)
* Cysteine biosynthesis, serine => cysteine (M00021)
* GABA (gamma-Aminobutyrate) shunt (M00027)
* Riboflavin biosynthesis, plants and bacteria, GTP => riboflavin/FMN/FAD (M00125)
* C10-C20 isoprenoid biosynthesis, bacteria (M00364)
* C10-C20 isoprenoid biosynthesis, archaea (M00365)
* Ornithine biosynthesis, glutamate => ornithine (M00028)
* De novo purine biosynthesis, PRPP + glutamine => IMP (M00048)
* Adenine ribonucleotide biosynthesis, IMP => ADP,ATP (M00049)
* Guanine ribonucleotide biosynthesis, IMP => GDP,GTP (M00050)
* Pyrimidine ribonucleotide biosynthesis, UMP => UDP/UTP,CDP/CTP (M00052)
* Ectoine biosynthesis, aspartate => ectoine (M00033)
* Deoxyribonucleotide biosynthesis, ADP/GDP/CDP/UDP => dATP/dGTP/dCTP/dUTP (M00053)
* beta-Oxidation, acyl-CoA synthesis (M00086)
* Cysteine biosynthesis, homocysteine + serine => cysteine (M00338)
* NADH:quinone oxidoreductase, prokaryotes (M00144)
* Succinate dehydrogenase, prokaryotes (M00149)
* Citrate cycle, first carbon oxidation, oxaloacetate => 2-oxoglutarate (M00010)
* Citrate cycle, second carbon oxidation, 2-oxoglutarate => oxaloacetate (M00011)
* Glycolysis, core module involving three-carbon compounds (M00002)
* Gluconeogenesis, oxaloacetate => fructose-6P (M00003)
* Pentose phosphate pathway (Pentose phosphate cycle) (M00004)
* PRPP biosynthesis, ribose-5P => PRPP (M00005)
* Pentose phosphate pathway, oxidative phase, glucose-6P => ribulose-5P (M00006)
* Glycolysis (Embden-Meyerhof pathway), glucose => pyruvate (M00001)
* NAD biosynthesis, aspartate => quinolinate => NAD (M00115)
* Pantothenate biosynthesis, valine/L-aspartate => pantothenate (M00119)
* Pentose phosphate pathway, non-oxidative phase, fructose-6P => ribose-5P (M00007)
* Citrate cycle (TCA cycle, Krebs cycle) (M00009)
* Proline biosynthesis, glutamate => proline (M00015)
* Lysine biosynthesis, succinyl-DAP pathway, aspartate => lysine (M00016)
* Methionine biosynthesis, aspartate => homoserine => methionine (M00017)
* Threonine biosynthesis, aspartate => homoserine => threonine (M00018)
* Coenzyme A biosynthesis, pantothenate => CoA (M00120)
* Heme biosynthesis, plants and bacteria, glutamate => heme (M00121)
* Cobalamin biosynthesis, cobyrinate a,c-diamide => cobalamin (M00122)
* Biotin biosynthesis, pimeloyl-ACP/CoA => biotin (M00123)
* Clavaminate biosynthesis, arginine + glyceraldehyde-3P => clavaminate (M00674)
* C5 isoprenoid biosynthesis, non-mevalonate pathway (M00096)
* Lycopene biosynthesis, geranylgeranyl-PP => lycopene (M00097)
* Propanoyl-CoA metabolism, propanoyl-CoA => succinyl-CoA (M00741)
* Assimilatory sulfate reduction, sulfate => H2S (M00176)
* Type II polyketide backbone biosynthesis, acyl-CoA + malonyl-CoA => polyketide (M00778)
* Purine degradation, xanthine => urea (M00546)
* Cytochrome bc1 complex respiratory unit (M00151)
* Cytochrome c oxidase, prokaryotes (M00155)
* UDP-Glc biosynthesis, Glc => UDP-Glc (M00549)
* Glycine cleavage system (M00621)
* Galactose degradation, Leloir pathway, galactose => alpha-D-glucose-1P (M00632)
* UDP-Gal biosynthesis, Gal => UDP-Gal (M00554)
* Isoleucine biosynthesis, threonine => 2-oxobutanoate => isoleucine (M00570)
* F-type ATPase, prokaryotes and chloroplasts (M00157)
* Phosphate acetyltransferase-acetate kinase pathway, acetyl-CoA => acetate (M00579)
* Leucine biosynthesis, 2-oxoisovalerate => 2-oxoisocaproate (M00432)
* CAM (Crassulacean acid metabolism), dark (M00168)
* Pyruvate oxidation, pyruvate => acetyl-CoA (M00307)
* beta-Oxidation (M00087)
* Phosphatidylethanolamine (PE) biosynthesis, PA => PS => PE (M00093)
* Arginine biosynthesis, ornithine => arginine (M00844)
* Siroheme biosynthesis, glutamyl-tRNA => siroheme (M00846)
* Lipoic acid biosynthesis, plants and bacteria, octanoyl-ACP => dihydrolipoyl-E2/H (M00881)
* Pyrimidine deoxyribonucleotide biosynthesis, UDP => dTTP (M00938)
* Proline degradation, proline => glutamate (M00970)
* Proline metabolism (M00972)
* Heme biosynthesis, bacteria, glutamyl-tRNA => coproporphyrin III => heme (M00926)
* UDP-GlcNAc biosynthesis, prokaryotes, Fru-6P => UDP-GlcNAc (M00909)
* Adenine ribonucleotide degradation, AMP => Urate (M00958)
* Pyridoxal phosphate biosynthesis, R5P + glyceraldehyde-3P + glutamine => pyridoxal-P (M00916)
* Menaquinone biosynthesis, futalosine pathway (M00930)
* UDP-MurNAc biosynthesis, Fru-6P => UDP-MurNAc (M00995)
* GDP-L-Fuc biosynthesis, GDP-Man => GDP-L-Fuc (M01016)
* Ornithine-ammonia cycle (M00978)
* GDP-Man biosynthesis, Fru-6P => GDP-Man (M01000)
